GCA_003086375-draft (mjrimon/Sulfolobus-panGEM): genome-scale metabolic model of an organism or community that the file does not name
File GCA_003086375-draft.xml in the GitHub repository mjrimon/Sulfolobus-panGEM.
gapseq version: 1.3.1 fb7fbcb7; Sequence DB md5sum: 2277ddf (2024-11-06, Archaea)

The model has 922 reactions, 915 metabolites and 195 genes. Metabolites by compartment: cytosol 714, extracellular space 179, periplasm 22.

Subsystems (reactions, genes):
- Reactions with no subsystem: 272, 70
- Exchange and demand reactions: 180, 0
- oleate beta-oxidation: 56, 4
- palmitate biosynthesis II (type II fatty acid synthase): 45, 2
- stearate biosynthesis II (bacteria and plants): 45, 2
- PWY-8279: 45, 2
- stearate biosynthesis IV: 45, 2
- fatty acid salvage: 44, 4
- octane oxidation: 33, 1
- suberin monomers biosynthesis: 33, 1
- cutin biosynthesis: 33, 1
- sphingosine and sphingosine-1-phosphate metabolism: 33, 1
- long-chain fatty acid activation: 33, 1
- oleate biosynthesis I (plants): 33, 1
- capsaicin biosynthesis: 33, 1
- wax esters biosynthesis II: 33, 1
- stearate biosynthesis I (animals and fungi): 33, 1
- gamma-linolenate biosynthesis II (animals): 33, 1
- linoleate biosynthesis II (animals): 33, 1
- fatty acid alpha-oxidation II: 33, 1
- ceramide degradation by alpha-oxidation: 33, 1
- phytol degradation: 33, 1
- sporopollenin precursors biosynthesis: 33, 1
- phosphatidylcholine acyl editing: 33, 1
- long chain fatty acid ester synthesis (engineered): 33, 1
- 6-gingerol analog biosynthesis (engineered): 33, 1
- alkane biosynthesis II: 33, 1
- icosapentaenoate biosynthesis II (6-desaturase, mammals): 33, 1
- ceramide and sphingolipid recycling and degradation (yeast): 33, 1
- icosapentaenoate biosynthesis III (8-desaturase, mammals): 33, 1
- adenosine nucleotides degradation II: 30, 6
- guanosine nucleotides degradation III: 29, 6
- inosine 5'-phosphate degradation: 28, 5
- adipate biosynthesis: 25, 5
- adipate degradation: 25, 5
- 2-methyl-branched fatty acid beta-oxidation: 24, 4
- valproate beta-oxidation: 24, 4
- platensimycin biosynthesis: 24, 4
- fatty acid beta-oxidation I: 23, 3
- phenylacetate degradation I (aerobic): 23, 3
- benzoyl-CoA degradation I (aerobic): 23, 3
- fatty acid beta-oxidation II (peroxisome): 23, 3
- benzoyl-CoA biosynthesis: 23, 3
- fatty acid beta-oxidation VI (peroxisome): 23, 3
- methyl ketone biosynthesis (engineered): 23, 3
- unsaturated, even numbered fatty acid beta-oxidation: 22, 1
- docosahexaenoate biosynthesis III (6-desaturase, mammals): 22, 1
- (8E,10E)-dodeca-8,10-dienol biosynthesis: 22, 1
- Spodoptera littoralis pheromone biosynthesis: 22, 1
- (4Z,7Z,10Z,13Z,16Z)-docosapentaenoate biosynthesis (6-desaturase): 22, 1
- TCA cycle III (animals): 21, 6
- adenine and adenosine salvage III: 20, 5
- methylaspartate cycle: 19, 9
- UTP and CTP dephosphorylation I: 18, 16
- pyridine nucleotide cycling (plants): 18, 2
- guanosine nucleotides degradation II: 18, 5
- guanine and guanosine salvage: 18, 4
- glycogen degradation II: 18, 3
- EXC-STARCH-N27: 17, 18
- adenosine nucleotides degradation I: 17, 4
- guanosine nucleotides degradation I: 17, 4
- sucrose biosynthesis II: 17, 3
- TCA cycle II (plants and fungi): 17, 6
- TCA cycle V (2-oxoglutarate synthase): 17, 6
- TCA cycle I (prokaryotic): 17, 6
- reductive TCA cycle II: 17, 6
- sucrose degradation II (sucrose synthase): 16, 3
- TCA cycle VIII (Chlamydia): 16, 6
- reductive TCA cycle I: 16, 5
- purine ribonucleosides degradation: 16, 3
- NAD salvage pathway III (to nicotinamide riboside): 15, 0
- tunicamycin biosynthesis: 15, 0
- TCA cycle IV (2-oxoglutarate decarboxylase): 15, 4
- partial TCA cycle (obligate autotrophs): 15, 4
- TCA cycle VII (acetate-producers): 15, 4
- TCA cycle VI (Helicobacter): 15, 4
- mycolate biosynthesis: 14, 4
- adenine and adenosine salvage I: 13, 4
- L-isoleucine biosynthesis I (from threonine): 13, 3
- glycolysis III (from glucose): 13, 5
- gluconeogenesis I: 13, 5
- glycolysis I (from glucose 6-phosphate): 13, 5
- gluconeogenesis III: 13, 5
- xanthine and xanthosine salvage: 13, 4
- adenine and adenosine salvage V: 13, 2
- purine deoxyribonucleosides degradation II: 13, 2
- purine deoxyribonucleosides degradation I: 13, 2
- glycogen degradation I: 12, 2
- heterolactic fermentation: 12, 5
- 3-hydroxypropanoate/4-hydroxybutanate cycle: 12, 9
- sucrose degradation IV (sucrose phosphorylase): 12, 2
- fatty acid elongation -- saturated: 12, 1
- (5Z)-dodecenoate biosynthesis I: 12, 1
- streptorubin B biosynthesis: 12, 1
- petroselinate biosynthesis: 12, 1
- cis-vaccenate biosynthesis: 12, 1
- palmitoleate biosynthesis I (from (5Z)-dodec-5-enoate): 12, 1
- 8-amino-7-oxononanoate biosynthesis I: 12, 1
- tetradecanoate biosynthesis (mitochondria): 12, 1
- octanoyl-[acyl-carrier protein] biosynthesis (mitochondria, yeast): 12, 1
- gondoate biosynthesis (anaerobic): 12, 1
- oleate biosynthesis IV (anaerobic): 12, 1
- (5Z)-dodecenoate biosynthesis II: 12, 1
- anteiso-branched-chain fatty acid biosynthesis: 12, 1
- odd iso-branched-chain fatty acid biosynthesis: 12, 1
- even iso-branched-chain fatty acid biosynthesis: 12, 1
- 8-amino-7-oxononanoate biosynthesis IV: 12, 1
- PWY-8427: 12, 1
- 1,3-propanediol biosynthesis (engineered): 11, 2
- UDP-N-acetyl-D-glucosamine biosynthesis II: 11, 3
- L-isoleucine biosynthesis III: 11, 2
- pyruvate fermentation to isobutanol (engineered): 11, 2
- L-valine biosynthesis: 11, 2
- arsenic detoxification (mammals): 11, 1
- nucleoside and nucleotide degradation (archaea): 11, 1
- salinosporamide A biosynthesis: 11, 1
- fluoroacetate and fluorothreonine biosynthesis: 11, 1
- PWY-8440: 11, 1
- pyruvate fermentation to hexanol (engineered): 11, 3
- sucrose degradation III (sucrose invertase): 10, 2
- Calvin-Benson-Bassham cycle: 10, 5
- starch biosynthesis: 10, 2
- (S)-lactate fermentation to propanoate, acetate and hydrogen: 10, 3
- trehalose degradation V: 9, 2
- UDP-N-acetyl-D-galactosamine biosynthesis II: 9, 2
- indole-3-acetate biosynthesis II: 9, 2
- incomplete reductive TCA cycle: 9, 4
- UDP-N-acetyl-D-glucosamine biosynthesis I: 9, 3
- 3-hydroxypropanoate cycle: 9, 7
- formaldehyde assimilation III (dihydroxyacetone cycle): 9, 4
- glycolysis II (from fructose 6-phosphate): 9, 4
- glycolysis V (Pyrococcus): 9, 3
- PWY-8086-GS: 9, 3
- starch degradation V: 9, 2
- starch degradation II: 9, 2
- pyrimidine deoxyribonucleotides de novo biosynthesis III: 8, 17
- pyrimidine deoxyribonucleotides de novo biosynthesis I: 8, 17
- pyrimidine deoxyribonucleotides de novo biosynthesis IV: 8, 17
- pyrimidine deoxyribonucleotides biosynthesis from CTP: 8, 17
- glucose and glucose-1-phosphate degradation: 8, 1
- Bifidobacterium shunt: 8, 3
- GDP-glucose biosynthesis: 8, 1
- BIFIDOSHUNT2: 8, 3
- glyoxylate cycle: 8, 2
- L-glutamine biosynthesis III: 8, 2
- L-glutamate degradation II: 8, 3
- anaerobic energy metabolism (invertebrates, cytosol): 8, 3
- fatty acid biosynthesis initiation (type I): 8, 3
- uracil degradation I (reductive): 8, 3
- thymine degradation: 8, 3
- L-isoleucine biosynthesis IV: 8, 3
- pyruvate fermentation to propanoate I: 8, 3
- glycogen biosynthesis III (from alpha-maltose 1-phosphate): 8, 2
- succinate to chytochrome c oxidase via cytochrome c6: 7, 3
- succinate to cytochrome c oxidase via plastocyanin: 7, 3
- aerobic respiration I (cytochrome c): 7, 3
- aerobic respiration II (cytochrome c) (yeast): 7, 3
- guanine and guanosine salvage II: 7, 3
- adenine salvage: 7, 3
- L-arginine degradation X (arginine monooxygenase pathway): 7, 1
- indole-3-acetate biosynthesis III (bacteria): 7, 1
- indole-3-acetate biosynthesis IV (bacteria): 7, 1
- acrylonitrile degradation I: 7, 1
- L-aspartate degradation I: 7, 2
- L-aspartate biosynthesis: 7, 2
- L-aspartate degradation II: 7, 2
- sulfolactate degradation III: 7, 2
- (R)-cysteate degradation: 7, 2
- coenzyme M biosynthesis II: 7, 2
- C4 photosynthetic carbon assimilation cycle, NAD-ME type: 7, 2
- C4 photosynthetic carbon assimilation cycle, PEPCK type: 7, 2
- glyoxylate assimilation: 7, 7
- GDP-mannose biosynthesis: 7, 1
- dTDP-L-rhamnose biosynthesis: 7, 3
- D-galactose degradation I (Leloir pathway): 7, 1
- CDP-archaeol biosynthesis: 7, 3
- stearate biosynthesis III (fungi): 7, 1
- palmitate biosynthesis I (type I fatty acid synthase): 7, 1
- trehalose degradation II (cytosolic): 6, 1
- NAD de novo biosynthesis I (from aspartate): 6, 3
- UDP-alpha-D-glucose biosynthesis I: 6, 2
- trehalose degradation IV: 6, 1
- UDP-N-acetyl-D-galactosamine biosynthesis III: 6, 2
- 1,5-anhydrofructose degradation: 6, 1
- beta-alanine biosynthesis II: 6, 3
- glycogen biosynthesis I (from ADP-D-Glucose): 6, 2
- glucosylglycerol biosynthesis: 6, 2
- glycolysis IV (plant cytosol): 6, 4
- PWY-8404: 6, 4
- D-galactose degradation II: 6, 1
- succinate to cytochrome bo oxidase electron transfer: 6, 1
- NADH to fumarate electron transfer: 6, 1
- succinate to cytochrome bd oxidase electron transfer: 6, 1
- hydrogen to fumarate electron transfer: 6, 1
- glycerol-3-phosphate to fumarate electron transfer: 6, 1
- succinate to plastoquinol oxidase: 6, 1
- aerobic respiration III (alternative oxidase pathway): 6, 1
- trehalose degradation VI (periplasmic): 5, 1
- phosphate acquisition: 5, 2
- L-serine biosynthesis II: 5, 3
- acrylate degradation II: 5, 3
- 2-methylcitrate cycle I: 5, 3
- 2-methylcitrate cycle II: 5, 3
- streptomycin biosynthesis: 5, 1
- starch degradation III: 5, 1
- CDP-6-deoxy-D-gulose biosynthesis: 5, 1
- diethylphosphate degradation: 5, 2
- FOLATE-SYN-GS1: 5, 2
- Dummy subsystem: 5, 2
- sucrose degradation V (sucrose alpha-glucosidase): 5, 2
- L-isoleucine biosynthesis II: 5, 2
- adenosine deoxyribonucleotides de novo biosynthesis II: 5, 1
- guanosine deoxyribonucleotides de novo biosynthesis II: 5, 1
- guanosine deoxyribonucleotides de novo biosynthesis I: 5, 1
- adenosine deoxyribonucleotides de novo biosynthesis: 5, 1
- phospholipases: 5, 1
- plasmalogen biosynthesis I (aerobic): 5, 1
- plasmalogen degradation: 5, 1
- 2-arachidonoylglycerol biosynthesis: 5, 1
- starch degradation I: 5, 1
- tetrapyrrole biosynthesis I (from glutamate): 4, 4
- PWY1: 4, 2
- S-adenosyl-L-methionine cycle II: 4, 3
- S-adenosyl-L-methionine salvage I: 4, 3
- PWY-6151-GS: 4, 3
- purine nucleobases degradation II (anaerobic): 4, 6
- cis-genanyl-CoA degradation: 4, 2
- L-aspartate degradation II (aerobic): 4, 3
- L-aspartate degradation III (anaerobic): 4, 3
- nicotine biosynthesis: 4, 2
- itaconate degradation: 4, 2
- UTP and CTP de novo biosynthesis: 4, 2
- pyrimidine deoxyribonucleotides de novo biosynthesis II: 4, 2
- formaldehyde assimilation I (serine pathway): 4, 3
- tropane alkaloids biosynthesis: 4, 2
- L-phenylalanine biosynthesis III (cytosolic, plants): 4, 2
- D-sorbitol biosynthesis I: 4, 1
- sucrose biosynthesis III: 4, 1
- formaldehyde oxidation I: 4, 1
- GDP-L-fucose biosynthesis I (from GDP-D-mannose): 4, 1
- sedoheptulose bisphosphate bypass: 4, 1
- formaldehyde assimilation II (assimilatory RuMP Cycle): 4, 1
- pentose phosphate pathway (non-oxidative branch) II: 4, 1
- cyanate degradation: 4, 2
- tRNA charging: 4, 4
- hypusine biosynthesis: 4, 1
- C25,25 CDP-archaeol biosynthesis: 4, 2
- UTP and CTP dephosphorylation II: 3, 16
- molybdenum cofactor biosynthesis: 3, 23
- arsenate detoxification I: 3, 27
- adenosine ribonucleotides de novo biosynthesis: 3, 2
- NAD salvage pathway V (PNC V cycle): 3, 2
- NAD biosynthesis from 2-amino-3-carboxymuconate semialdehyde: 3, 2
- NAD de novo biosynthesis IV (anaerobic): 3, 2
- NAD de novo biosynthesis III: 3, 2
- NAD salvage pathway I (PNC VI cycle): 3, 2
- PWY-8443: 3, 2
- acetate conversion to acetyl-CoA: 3, 1
- L-isoleucine biosynthesis V: 3, 1
- lupulone and humulone biosynthesis: 3, 1
- colupulone and cohumulone biosynthesis: 3, 1
- ethanol degradation III: 3, 1
- ethanol degradation IV: 3, 1
- ethanol degradation II: 3, 1
- chitin degradation to ethanol: 3, 1
- adlupulone and adhumulone biosynthesis: 3, 1
- reductive glycine pathway of autotrophic CO2 fixation: 3, 1
- PWY-8328: 3, 1
- ammonia assimilation cycle III: 3, 2
- L-glutamine biosynthesis I: 3, 2
- ammonia assimilation cycle II: 3, 2
- trehalose degradation I (low osmolarity): 3, 0
- peptidoglycan recycling I: 3, 2
- photorespiration: 3, 3
- photorespiration II: 3, 3
- photorespiration III: 3, 3
- L-arginine degradation I (arginase pathway): 3, 2
- L-ornithine biosynthesis II: 3, 2
- L-arginine degradation VI (arginase 2 pathway): 3, 2
- L-citrulline biosynthesis: 3, 2
- L-proline biosynthesis III: 3, 2
- L-Ndelta-acetylornithine biosynthesis: 3, 2
- PWY-8187: 3, 2
- L-phenylalanine degradation II (anaerobic): 3, 2
- L-phenylalanine biosynthesis I: 3, 2
- L-tyrosine degradation III: 3, 2
- L-phenylalanine degradation III: 3, 2
- L-phenylalanine degradation IV (mammalian, via side chain): 3, 2
- L-phenylalanine degradation VI (Stickland reaction): 3, 2
- beta-alanine degradation II: 3, 2
- D-sorbitol degradation I: 3, 1
- mannitol cycle: 3, 1
- sucrose degradation VII (sucrose 3-dehydrogenase): 3, 1
- sucrose degradation I (sucrose phosphotransferase): 3, 1
- CMP-legionaminate biosynthesis I: 3, 2
- beta-(1,4)-mannan degradation: 3, 1
- beta-1,4-D-mannosyl-N-acetyl-D-glucosamine degradation: 3, 1
- pyrimidine ribonucleosides salvage III: 3, 3
- 2'-deoxy-alpha-D-ribose 1-phosphate degradation: 3, 1
- trehalose biosynthesis IV: 3, 1
- spermidine biosynthesis I: 3, 2
- pyrimidine deoxyribonucleosides degradation: 3, 1
- L-valine degradation I: 3, 3
- pyrimidine deoxyribonucleotide phosphorylation: 3, 2
- L-lysine biosynthesis I: 3, 4
- allantoin degradation to ureidoglycolate I (urea producing): 3, 1
- allantoin degradation to ureidoglycolate II (ammonia producing): 3, 1
- UDP-beta-L-arabinose biosynthesis II (from beta-L-arabinose): 3, 1
- coenzyme A biosynthesis I (prokaryotic): 3, 1
- coenzyme A biosynthesis III (archaea): 3, 1
- flavin biosynthesis II (archaea): 3, 2
- L-leucine biosynthesis: 3, 2
- 3-methylbutanol biosynthesis (engineered): 3, 2
- biotin-carboxyl carrier protein assembly: 3, 3
- trehalose biosynthesis VI: 3, 1
- tetrapyrrole biosynthesis II (from glycine): 2, 2
- arsenite to oxygen electron transfer (via azurin): 2, 4
- arsenate detoxification III (mycothiol): 2, 27
- oleandomycin activation/inactivation: 2, 15
- arsenate detoxification II: 2, 27
- roxarsone degradation I: 2, 27
- PI-ABC-TRANS: 2, 17
- NAD biosynthesis III (from nicotinamide): 2, 1
- NAD salvage pathway IV (from nicotinamide riboside): 2, 1
- NAD salvage pathway II (PNC IV cycle): 2, 1
- ethylene biosynthesis I (plants): 2, 1
- L-methionine degradation I (to L-homocysteine): 2, 1
- 2'-deoxymugineic acid phytosiderophore biosynthesis: 2, 1
- S-adenosyl-L-methionine biosynthesis: 2, 1
- adenine and adenosine salvage II: 2, 3
- (aminomethyl)phosphonate degradation: 2, 3
- glyphosate degradation III: 2, 3
- glycine betaine degradation I: 2, 3
- L-threonine degradation I: 2, 1
- hypoglycin biosynthesis: 2, 1
- L-threonine degradation V: 2, 1
- L-lysine degradation V: 2, 2
- CMP phosphorylation: 2, 1
- creatinine degradation I: 2, 3
- creatinine degradation II: 2, 5
- L-ornithine biosynthesis I: 2, 1
- L-arginine biosynthesis III (via N-acetyl-L-citrulline): 2, 1
- (S)-reticuline biosynthesis I: 2, 1
- rosmarinic acid biosynthesis I: 2, 1
- L-tryptophan degradation VIII (to tryptophol): 2, 1
- L-tyrosine degradation II: 2, 1
- 4-hydroxybenzoate biosynthesis I (eukaryotes): 2, 1
- 4-hydroxyphenylpyruvate biosynthesis: 2, 1
- L-tyrosine degradation IV (to 4-methylphenol): 2, 1
- atromentin biosynthesis: 2, 1
- L-tyrosine degradation V (Stickland reaction): 2, 1
- indole-3-acetate biosynthesis VI (bacteria): 2, 1
- L-tryptophan degradation IV (via indole-3-lactate): 2, 1
- L-tyrosine degradation I: 2, 1
- L-tyrosine biosynthesis I: 2, 1
- PWY-8017-2: 2, 1
- acrylate degradation: 2, 2
- propanoyl-CoA degradation II: 2, 2
- D-mannose degradation I: 2, 1
- mannitol degradation II: 2, 1
- mannitol biosynthesis: 2, 1
- PWY3O-1743: 2, 1
- PWY3: 2, 1
- anthranilate degradation III (anaerobic): 2, 1
- anthranilate degradation II (aerobic): 2, 1
- 2-heptyl-3-hydroxy-4(1H)-quinolone biosynthesis: 2, 1
- 4-hydroxy-2(1H)-quinolone biosynthesis: 2, 1
- aurachin RE biosynthesis: 2, 1
- aurachin A, B, C and D biosynthesis: 2, 1
- PRPP biosynthesis: 2, 1
- ribose phosphorylation: 2, 1
- pseudouridine degradation: 2, 2
- isoprene biosynthesis II (engineered): 2, 2
- mevalonate pathway I: 2, 2
- 2-deoxy-D-ribose degradation II: 2, 2
- S-methyl-5'-thioadenosine degradation II: 2, 1
- 5'-deoxyadenosine degradation I: 2, 1
- purine deoxyribonucleosides salvage: 2, 2
- purine nucleobases degradation I (anaerobic): 2, 5
- caffeine degradation III (bacteria, via demethylation): 2, 4
- theophylline degradation: 2, 4
- propanoyl CoA degradation I: 2, 3
- L-lysine biosynthesis IV: 2, 4
- L-lysine biosynthesis V: 2, 4
- Entner-Doudoroff shunt: 2, 1
- L-leucine degradation I: 2, 2
- ectoine biosynthesis: 2, 2
- norspermidine biosynthesis: 2, 2
- dTDP-D-forosamine biosynthesis: 2, 2
- dTDP-D-desosamine biosynthesis: 2, 2
- dTDP-3-acetamido-alpha-D-fucose biosynthesis: 2, 2
- dTDP-D-olivose, dTDP-D-oliose and dTDP-D-mycarose biosynthesis: 2, 2
- dTDP-L-olivose biosynthesis: 2, 2
- dTDP-L-mycarose biosynthesis: 2, 2
- dTDP-L-megosamine biosynthesis: 2, 2
- dTDP-4-O-demethyl-beta-L-noviose biosynthesis: 2, 2
- dTDP-D-beta-fucofuranose biosynthesis: 2, 2
- dTDP-N-acetylthomosamine biosynthesis: 2, 2
- dTDP-N-acetylviosamine biosynthesis: 2, 2
- dTDP-3-acetamido-3,6-dideoxy-alpha-D-glucose biosynthesis: 2, 2
- dTDP-6-deoxy-alpha-D-allose biosynthesis: 2, 2
- dTDP-alpha-D-mycaminose biosynthesis: 2, 2
- dTDP-beta-L-4-epi-vancosamine biosynthesis: 2, 2
- dTDP-beta-L-digitoxose biosynthesis: 2, 2
- dTDP-D-ravidosamine and dTDP-4-acetyl-D-ravidosamine biosynthesis: 2, 2
- dTDP-L-daunosamine biosynthesis: 2, 2
- dTDP-sibirosamine biosynthesis: 2, 2
- flavin biosynthesis III (fungi): 2, 1
- toxoflavin biosynthesis: 2, 1
- flavin biosynthesis I (bacteria and plants): 2, 1
- L-cysteine biosynthesis IX (Trichomonas vaginalis): 2, 1
- pyridoxal 5'-phosphate biosynthesis I: 2, 1
- L-serine biosynthesis I: 2, 1
- L-methionine biosynthesis I: 2, 2
- seleno-amino acid biosynthesis (plants): 2, 2
- L-methionine biosynthesis II (plants): 2, 2
- diphthamide biosynthesis I (archaea): 2, 2
- PEPTIDOGLYCANSYN-PWY2: 2, 1
- 2-chloroacrylate degradation I: 2, 1
- atrazine degradation I (aerobic): 2, 2
- 3-phenylpropanoate and 3-(3-hydroxyphenyl)propanoate degradation to 2-hydroxypentadienoate: 2, 2
- cinnamate and 3-hydroxycinnamate degradation to 2-hydroxypentadienoate: 2, 2
- fatty acid biosynthesis initiation I: 2, 3
- candicidin biosynthesis: 2, 3
- LNT-DEGRADATION: 2, 6
- polymyxin resistance: 2, 1
- LWP-GS: 2, 1
- arsenite oxidation I (respiratory): 1, 2
- Fe(II) oxidation: 1, 2
- NADPH to cytochrome c oxidase via plastocyanin: 1, 2
- dipyrromethane cofactor biosynthesis: 1, 1
- PWY2B4Q-9: 1, 15
- poly(ribitol phosphate) wall teichoic acid biosynthesis I (B. subtilis): 1, 15
- poly(ribitol phosphate) wall teichoic acid biosynthesis II (S. aureus): 1, 15
- poly(3-O-beta-D-glucopyranosyl-N-acetylgalactosamine 1-phosphate) wall teichoic acid biosynthesis: 1, 15
- ATP biosynthesis: 1, 15
- PWY-8421: 1, 15
- PWY-8422: 1, 15
- PWY-8423: 1, 15
- poly(glycerol phosphate) wall teichoic acid biosynthesis: 1, 15
- NA-F0F1ATPSYN: 1, 15
- urea degradation II: 1, 2
- glycine betaine degradation III: 1, 1
- L-serine degradation: 1, 1
- UDP-alpha-D-glucuronate biosynthesis (from UDP-glucose): 1, 1
- teichuronic acid biosynthesis (B. subtilis 168): 1, 1
- stachyose degradation: 1, 1
- type I lipoteichoic acid biosynthesis (S. aureus): 1, 1
- glycine biosynthesis III: 1, 1
- L-alanine degradation I: 1, 1
- ansatrienin biosynthesis: 1, 1
- PWY-8072: 1, 1
- L-lysine degradation VI: 1, 1
- oxalate degradation III: 1, 1
- PWY-8419: 1, 1
- formaldehyde oxidation II (glutathione-dependent): 1, 1
- sulfite oxidation I: 1, 1
- sulfite oxidation IV: 1, 1
- sulfide oxidation IV (metazoa): 1, 1
- vancomycin resistance II: 1, 1
- PWY-8140: 1, 1
- L-ornithine degradation II (Stickland reaction): 1, 1
- staphyloferrin A biosynthesis: 1, 1
- L-histidine degradation V: 1, 2
- L-homophenylalanine biosynthesis: 1, 2
- L-alanine degradation II (to D-lactate): 1, 1
- vancomycin resistance I: 1, 1
- PWY-8274: 1, 1
- beta-alanine degradation I: 1, 1
- myo-inositol degradation I: 1, 1
- jadomycin biosynthesis: 1, 2
- nitrate reduction II (assimilatory): 1, 1
- GDP-D-rhamnose biosynthesis: 1, 1
- GDP-N-formyl-alpha-D-perosamine biosynthesis: 1, 1
- GDP-6-deoxy-D-talose biosynthesis: 1, 1
- GDP-D-perosamine biosynthesis: 1, 1
- GDP-L-colitose biosynthesis: 1, 1
- GDP-mycosamine biosynthesis: 1, 1
- PWY-8225: 1, 1
- L-cysteine degradation III: 1, 2
- muropeptide degradation: 1, 1
- glutathione degradation (DUG pathway-yeast): 1, 1
- L-arginine degradation IV (arginine decarboxylase/agmatine deiminase pathway): 1, 1
- putrescine biosynthesis II: 1, 1
- cannabinoid biosynthesis: 1, 1
- 4-oxopentanoate degradation: 1, 1
- aldoxime degradation: 1, 1
- D-xylose degradation IV: 1, 2
- L-arabinose degradation IV: 1, 2
- dehydro-D-arabinono-1,4-lactone biosynthesis: 1, 1
- drosopterin and aurodrosopterin biosynthesis: 1, 1
- L-tyrosine biosynthesis II: 1, 1
- L-phenylalanine biosynthesis II: 1, 1
- L-tyrosine biosynthesis III: 1, 1
- L-lysine degradation XI (mammalian): 1, 1
- L-lysine degradation II (L-pipecolate pathway): 1, 1
- ferrichrome A biosynthesis: 1, 1
- chitin derivatives degradation: 1, 1
- base-degraded thiamine salvage: 1, 1
- thiamine salvage IV (yeast): 1, 1
- L-lysine degradation III: 1, 2
- L-lysine degradation I: 1, 2
- L-lysine degradation IV: 1, 2
- L-lysine degradation X: 1, 2
- L-homoserine biosynthesis: 1, 1
- L-lysine biosynthesis II: 1, 1
- L-lysine biosynthesis III: 1, 1
- L-lysine biosynthesis VI: 1, 1
- 3-dehydroquinate biosynthesis II (archaea): 1, 1
- spermidine biosynthesis II: 1, 1
- grixazone biosynthesis: 1, 1
- L-methionine biosynthesis IV: 1, 1
- dipicolinate biosynthesis: 1, 1
- cremeomycin biosynthesis: 1, 1
- PWY-6559-2: 1, 1
- THRBIOSYN-GS: 1, 1
- spermine biosynthesis: 1, 2
- 2,3-dihydroxybenzoate biosynthesis: 1, 1
- nicotinate degradation III: 1, 3
- coenzyme A biosynthesis II (eukaryotic): 1, 1
- long-chain polyamine biosynthesis: 1, 2
- 2-aminoethylphosphonate degradation I: 1, 1
- 2-aminoethylphosphonate degradation II: 1, 1
- 2-aminoethylphosphonate biosynthesis: 1, 1
- coenzyme B biosynthesis: 1, 3
- 1,2-dichloroethane degradation: 1, 1
- fluoroacetate degradation: 1, 1
- butachlor degradation: 1, 1
- taurine degradation I: 1, 1
- hypotaurine degradation: 1, 1
- aminopropanol phosphate biosynthesis I: 1, 1
- inosine-5'-phosphate biosynthesis III: 1, 2
- pyoverdine I biosynthesis: 1, 1
- rhizobactin 1021 biosynthesis: 1, 1
- ectoine degradation: 1, 1
- baumannoferrin biosynthesis: 1, 1
- L-ascorbate degradation I (bacterial, anaerobic): 1, 1
- L-ascorbate degradation II (bacterial, aerobic): 1, 1
- uracil degradation III: 1, 2
- putrescine degradation II: 1, 2
- pyridoxal 5'-phosphate biosynthesis II: 1, 2
- diphthamide biosynthesis II (eukaryotes): 1, 1
- D-galactarate degradation I: 1, 1
- D-glucarate degradation I: 1, 1
- glycolate and glyoxylate degradation I: 1, 1
- Entner-Doudoroff pathway II (non-phosphorylative): 1, 1
- 2-O-alpha-mannosyl-D-glycerate degradation: 1, 1
- citrate lyase activation: 1, 1
- malonate decarboxylase activation: 1, 1
- trans-4-hydroxy-L-proline degradation I: 1, 2
- pyruvate fermentation to butanoate: 1, 2
- L-glutamate degradation V (via hydroxyglutarate): 1, 2
- glutaryl-CoA degradation: 1, 2
- 4-hydroxybenzoate biosynthesis III (plants): 1, 2
- pyruvate fermentation to butanol I: 1, 2
- pyruvate fermentation to butanol II (engineered): 1, 2
- androstenedione degradation: 1, 2
- cholesterol degradation to androstenedione I (cholesterol oxidase): 1, 2
- cholesterol degradation to androstenedione II (cholesterol dehydrogenase): 1, 2
- (R)- and (S)-3-hydroxybutanoate biosynthesis (engineered): 1, 2
- 2-methylpropene degradation: 1, 2
- methyl tert-butyl ether degradation: 1, 2
- androstenedione degradation II (anaerobic): 1, 2
- conversion of succinate to propanoate: 1, 1
- tetracenomycin C biosynthesis: 1, 1
- curacin A biosynthesis: 1, 1
- cellulose biosynthesis: 1, 1
- succinate fermentation to butanoate: 1, 1
- crotonyl-CoA/ethylmalonyl-CoA/hydroxybutyryl-CoA cycle (engineered): 1, 1
- N10-formyl-tetrahydrofolate biosynthesis: 1, 2
- L-methionine salvage from L-homocysteine: 1, 2
- folate transformations I: 1, 2
- folate transformations II: 1, 2
- pyruvate fermentation to propanoate II (acrylate pathway): 1, 1
- cellulose degradation II (fungi): 1, 1
- L-asparagine biosynthesis III (tRNA-dependent): 1, 3

Biomass reaction Archaeal biomass reaction: 24.3315 H2O + 30.2005 ATP + 9.38079e-05 NADP + 0.00206377 NAD + 0.000938079 AMP + 0.157033 L-Methionine + 0.299894 L-Serine + 4.69039e-05 CoA + 9.38079e-05 Acetyl-CoA + 0.36112 L-Glutamate + 0.36112 L-Glutamine + 9.38079e-05 NADH + 0.15872 UTP + 0.205221 L-Aspartate + 0.370191 L-Alanine + 0.566341 Glycine + 4.69039e-05 Succinyl-CoA + 0.236855 GTP + 0.447857 L-Lysine + 0.000375231 NADPH + 0.146995 CTP + 0.0753987 L-Tryptophan + 0.24377 L-Phenylalanine + 0.153632 L-Tyrosine + 0.0788002 L-Cysteine + 0.25851 L-Threonine + 0.0245777 Putrescine + 0.0254954 dCTP + 0.039251 TTP + 0.26758 L-Arginine + 0.480738 L-Leucine + 0.113382 L-Histidine + 0.222795 L-Proline + 0.425748 L-Valine + 0.374159 L-Isoleucine + 0.205221 L-Asparagine + 9.38079e-05 Tetrahydrofolate + 0.039251 dATP + 0.0254954 dGTP + 0.000750463 Coenzyme F420-2 + 0.0193244 CoM + 0.000469039 HTP + 0.00187616 Factor F430 + 0.00440897 Homospermidine + 2.3452e-05 coenzyme F390 (adenosine) + 2.3452e-05 coenzyme F390 (guanosine) + 0.0221387 tetrahydrosarcinapterin + 0.00440897 Coalpha-[alpha-(5-hydroxybenzimidazolyl)]-Cobeta-adenosylcobamide + 0.00244823 2-O-(3’-hydroxy)phytanyl-3-O-phytanyl-sn-glycero-l-phosphoethanolamine + 0.0091582 2-O-(3’-hydroxy)phytanyl-3-O-phytanyl-sn-glycerol-1-phospho-3’’-sn-glycerol + 0.0122412 2-O-(3'-hydroxyl)phytanyl-3-O-phytanyl-sn-glycero-1-phospho-myo-inositol + 0.0104277 2-O-(3’-hydroxy)phytanyl-3-O-phytanyl-sn-glycero-l-phosphoserine + 0.000634726 2,3-O-phytanyl-sn-glycero-1-phosphoethanolamine + 0.000634726 2,3-di-O-phytanyl-sn-glycerol-1-phospho-3’-sn-glycerol + 0.00244823 2,3-O-phytanyl-sn-glycero-1-phospho-myo-inositol + 0.00117878 2,3-O-phytanyl-sn-glycero-1-phosphoserine + 0.0146894 glucosaminyl archaetidyl-myo-inositol + 0.00120667 Glycogen => 30 H+ + 29.9981 ADP + 30 Phosphate + 0.868838 PPi + Biomass